# Cardiolipin Biosynthesis CL(a-15:0/18:0/i-18:0/19:0) (SMP0697298)

Organism: Rattus norvegicus
Category: Metabolite Pathway / Metabolic
Propagated by homology from SMP0239822

## Description
Cardiolipin (CL) is an important component of the inner mitochondrial membrane where it constitutes about 20% of the total lipid composition. It is essential for the optimal function of numerous enzymes that are involved in mitochondrial energy metabolism (Wikipedia). Cardiolipin biosynthesis occurs mainly in the mitochondria, but there also exists an alternative synthesis route for CDP-diacylglycerol that takes place in the endoplasmic reticulum. This second route may supplement this pathway. All membrane-localized enzymes are coloured dark green in the image. First, dihydroxyacetone phosphate (or glycerone phosphate) from glycolysis is used by the cytosolic enzyme glycerol-3-phosphate dehydrogenase [NAD(+)] to synthesize sn-glycerol 3-phosphate. Second, the mitochondrial outer membrane enzyme glycerol-3-phosphate acyltransferase esterifies an acyl-group to the sn-1 position of sn-glycerol 3-phosphate to form 1-acyl-sn-glycerol 3-phosphate (lysophosphatidic acid or LPA). Third, the enzyme 1-acyl-sn-glycerol-3-phosphate acyltransferase converts LPA into phosphatidic acid (PA or 1,2-diacyl-sn-glycerol 3-phosphate) by esterifying an acyl-group to the sn-2 position of the glycerol backbone. PA is then transferred to the inner mitochondrial membrane to continue cardiolipin synthesis. Fourth, magnesium-dependent phosphatidate cytidylyltransferase catalyzes the conversion of PA into CDP-diacylglycerol. Fifth, CDP-diacylglycerol--glycerol-3-phosphate 3-phosphatidyltransferase synthesizes phosphatidylglycerophosphate (PGP). Sixth, phosphatidylglycerophosphatase and protein-tyrosine phosphatase dephosphorylates PGP to form phosphatidylglycerol (PG). Last, cardiolipin synthase catalyzes the synthesis of cardiolipin by transferring a phosphatidyl group from a second CDP-diacylglycerol to PG. It requires a divalent metal cation cofactor.

## References
PMID 15057822, PMID 22673903, PMID 15489334, PMID 15632090